One subsystem of Lactobacillus salivarius strain KLF005 (Tjmoutinho/Lactobacillus), a genome-scale metabolic model of Ligilactobacillus salivarius: 4 reactions and 3 genes.
The model file names no subsystems; reactions are grouped by the subsystem or pathway that their identifiers have in BiGG, VMH, KEGG or MetaCyc, so a group may be only a fragment of its pathway.

- H2O + H+ + Cyromazine <=> NH3 + N-Cyclopropylammeline in the cytosol. rxn04779 (EC 3.5.4.-), encoded by 1624__SBML_DOTYSBML_DOT__peg_._455.
- H2O + H+ + N-Cyclopropylammeline <=> NH3 + N-Cyclopropylammelide in the cytosol. rxn04780 (EC 3.5.4.-), encoded by 1624__SBML_DOTYSBML_DOT__peg_._455.
- H2O + H+ + N-Cyclopropylammelide <=> Cyanuric acid + Cyclopropylamine in the cytosol. rxn04781 (EC 3.5.4.-), encoded by 1624__SBML_DOTYSBML_DOT__peg_._455.
- H2O + Biuret <=> NH3 + Allophanate in the cytosol. biuret amidohydrolase (EC 3.5.1.84), encoded by 1624__SBML_DOTYSBML_DOT__peg_._1933 or 1624__SBML_DOTYSBML_DOT__peg_._811.

Subsystem: Atrazine degradation